MetaCyc:5-deoxystrigol biosynthesis in an organism or community that the file does not name
Subsystem of Model Exported from COBRA Toolbox (emilpaulitz/PCM), a genome-scale metabolic model of an organism or community that the file does not name. It holds 6 reactions and 3 genes.

1. beta-carotene 9-cis-all-trans isomerase, EC 5.2.1.14
   beta-Carotene + 136.574 prot_Q7XA78 → 9-cis-beta-Carotene  (chloroplast)
   Genes: At1g03055

2. beta-carotene 9-cis-all-trans isomerase (reversible), EC 5.2.1.14
   9-cis-beta-Carotene + 136.574 prot_Q7XA78 → beta-Carotene  (chloroplast)
   Genes: At1g03055

3. 9-cis-beta-carotene:O2 oxidoreductase (9',10'-cleaving), EC 1.13.11.68
   O2, oxygen + 9-cis-beta-Carotene + 3.75721 prot_Q7XJM2 → beta-Ionone + 9-cis-10'-Apo-beta-carotenal  (chloroplast)
   Genes: At2g44990

4. 9-cis-beta-carotene:O2 oxidoreductase (9',10'-cleaving) (reversible), EC 1.13.11.68
   beta-Ionone + 9-cis-10'-Apo-beta-carotenal + 2.85794 prot_Q7XJM2 → O2, oxygen + 9-cis-beta-Carotene  (chloroplast)
   Genes: At2g44990

5. 9-cis-10'-apo-beta-carotenal:O2 oxidoreductase (14,15-cleaving, carlactone-forming), EC 1.13.11.69
   2 O2, oxygen + 9-cis-10'-Apo-beta-carotenal + 1.38154 prot_Q8VY26 → Carlactone + (2E,4E,6E)-7-Hydroxy-4-methylhepta-2,4,6-trienal  (chloroplast)
   Genes: At4g32810

6. 9-cis-10'-apo-beta-carotenal:O2 oxidoreductase (14,15-cleaving, carlactone-forming) (reversible), EC 1.13.11.69
   Carlactone + (2E,4E,6E)-7-Hydroxy-4-methylhepta-2,4,6-trienal + 2.99764 prot_Q8VY26 → 2 O2, oxygen + 9-cis-10'-Apo-beta-carotenal  (chloroplast)
   Genes: At4g32810